A KEGG organism pathway
Organism: Thermococcus barophilus (Prokaryotes > Archaea > Methanobacteriota > Thermococcus)
Genes are placed on KEGG's reference pathway by orthology. The organism may not use every step.
Only part of this genome's gene assignments is listed here.

## Reaction sequence 1
1) D-Glucose 1-phosphate => dTDP-glucose. dTTP + D-Glucose 1-phosphate <=> Diphosphate + dTDP-glucose (R02328, EC 2.7.7.24). Catalysed by glucose-1-phosphate thymidylyltransferase: TERMP_02056, TERMP_02079; UDP-N-acetylglucosamine diphosphorylase / glucose-1-phosphate thymidylyltransferase / UDP-N-acetylgalactosamine diphosphorylase / glucosamine-1-phosphate N-acetyltransferase / galactosamine-1-phosphate N-acetyltransferase: TERMP_00699.
2) dTDP-glucose => dTDP-4-oxo-6-deoxy-D-glucose. dTDP-glucose <=> dTDP-4-oxo-6-deoxy-D-glucose + H2O (R06513, EC 4.2.1.46). Catalysed by dTDP-glucose 4,6-dehydratase: TERMP_02080.
3) dTDP-4-oxo-6-deoxy-D-glucose <=> dTDP-4-dehydro-beta-L-rhamnose (R06514, EC 5.1.3.13). Catalysed by dTDP-4-dehydrorhamnose 3,5-epimerase: TERMP_02084.
4) dTDP-4-dehydro-beta-L-rhamnose => dTDP-L-rhamnose. dTDP-L-rhamnose + NADP+ <=> dTDP-4-dehydro-beta-L-rhamnose + NADPH + H+ (R02777, EC 1.1.1.133). Catalysed by dTDP-4-dehydrorhamnose reductase: TERMP_02089.

## Reaction sequence 2
1) D-Fructose 6-phosphate => D-Glucosamine 6-phosphate. L-Glutamine + D-Fructose 6-phosphate <=> L-Glutamate + D-Glucosamine 6-phosphate (R00768, EC 2.6.1.16). Catalysed by glutamine---fructose-6-phosphate transaminase (isomerizing): TERMP_00666.
2) D-Glucosamine 6-phosphate => alpha-D-Glucosamine 1-phosphate. alpha-D-Glucosamine 1-phosphate <=> D-Glucosamine 6-phosphate (R02060, EC 5.4.2.10). Catalysed by phosphoglucosamine mutase: TERMP_01445.
3) alpha-D-Glucosamine 1-phosphate => N-Acetyl-alpha-D-glucosamine 1-phosphate. Acetyl-CoA + alpha-D-Glucosamine 1-phosphate <=> CoA + N-Acetyl-alpha-D-glucosamine 1-phosphate (R05332, EC 2.3.1.157). Catalysed by UDP-N-acetylglucosamine diphosphorylase / glucose-1-phosphate thymidylyltransferase / UDP-N-acetylgalactosamine diphosphorylase / glucosamine-1-phosphate N-acetyltransferase / galactosamine-1-phosphate N-acetyltransferase: TERMP_00699.
4) N-Acetyl-alpha-D-glucosamine 1-phosphate => UDP-N-acetyl-alpha-D-glucosamine. UTP + N-Acetyl-alpha-D-glucosamine 1-phosphate <=> Diphosphate + UDP-N-acetyl-alpha-D-glucosamine (R00416, EC 2.7.7.23). Catalysed by UDP-N-acetylglucosamine diphosphorylase / glucose-1-phosphate thymidylyltransferase / UDP-N-acetylgalactosamine diphosphorylase / glucosamine-1-phosphate N-acetyltransferase / galactosamine-1-phosphate N-acetyltransferase: TERMP_00699.

## Reaction sequence 3
1) D-Fructose 6-phosphate <=> D-Mannose 6-phosphate. D-Mannose 6-phosphate <=> D-Fructose 6-phosphate (R00772, EC 5.3.1.8). Catalysed by mannose-6-phosphate isomerase: TERMP_00009; mannose-1-phosphate guanylyltransferase / mannose-6-phosphate isomerase: TERMP_00025.
2) D-Mannose 6-phosphate <=> D-Mannose 1-phosphate (R01818, EC 5.4.2.8). Catalysed by phosphomannomutase / phosphoglucomutase: TERMP_00026.
3) D-Mannose 1-phosphate => GDP-mannose. GTP + D-Mannose 1-phosphate <=> Diphosphate + GDP-mannose (R00885, EC 2.7.7.13). Catalysed by mannose-1-phosphate guanylyltransferase: TERMP_00207, TERMP_00318; mannose-1-phosphate guanylyltransferase / mannose-6-phosphate isomerase: TERMP_00025.

## Reaction sequence 4
1) alpha-D-Galactose => alpha-D-Galactose 1-phosphate. ATP + alpha-D-Galactose <=> ADP + alpha-D-Galactose 1-phosphate (R01092, EC 2.7.1.6). Catalysed by galactokinase: TERMP_00971.
2) alpha-D-Galactose 1-phosphate => UDP-alpha-D-galactose. UDP-glucose + alpha-D-Galactose 1-phosphate <=> D-Glucose 1-phosphate + UDP-alpha-D-galactose (R00955, EC 2.7.7.12). Catalysed by UDPglucose--hexose-1-phosphate uridylyltransferase: TERMP_00964.

## Reaction sequence 5
1) UDP-N-acetyl-alpha-D-glucosamine <=> UDP-N-acetyl-D-mannosamine (R00420, EC 5.1.3.14). Catalysed by UDP-N-acetylglucosamine 2-epimerase (non-hydrolysing): TERMP_00868.
2) UDP-N-acetyl-D-mannosamine => UDP-N-acetyl-D-mannosaminouronate. UDP-N-acetyl-D-mannosamine + 2 NAD+ + H2O <=> UDP-N-acetyl-D-mannosaminouronate + 2 NADH + 2 H+ (R03317, EC 1.1.1.336). Catalysed by UDP-N-acetyl-D-mannosaminuronic acid dehydrogenase: TERMP_00869.

## Reaction sequence 6 (genes listed for only part of it)
1) D-Fructose 6-phosphate => D-Glucosamine 6-phosphate. Reaction R00768 (TERMP_00666), as in step 1 of reaction sequence 2.
2) D-Glucosamine 6-phosphate <=> D-Galactosamine 6-phosphate. Reaction R12220.
3) D-Galactosamine 6-phosphate => alpha-D-Galactosamine 1-phosphate. Reaction R12221.
4) alpha-D-Galactosamine 1-phosphate => N-Acetyl-alpha-D-galactosamine 1-phosphate. Acetyl-CoA + alpha-D-Galactosamine 1-phosphate <=> CoA + N-Acetyl-alpha-D-galactosamine 1-phosphate (R12242, EC 2.3.1.276). Catalysed by UDP-N-acetylglucosamine diphosphorylase / glucose-1-phosphate thymidylyltransferase / UDP-N-acetylgalactosamine diphosphorylase / glucosamine-1-phosphate N-acetyltransferase / galactosamine-1-phosphate N-acetyltransferase: TERMP_00699.
5) N-Acetyl-alpha-D-galactosamine 1-phosphate => UDP-N-acetyl-D-galactosamine. UTP + N-Acetyl-alpha-D-galactosamine 1-phosphate <=> Diphosphate + UDP-N-acetyl-D-galactosamine (R10183, EC 2.7.7.83). Catalysed by UDP-N-acetylglucosamine diphosphorylase / glucose-1-phosphate thymidylyltransferase / UDP-N-acetylgalactosamine diphosphorylase / glucosamine-1-phosphate N-acetyltransferase / galactosamine-1-phosphate N-acetyltransferase: TERMP_00699.

## Further reactions
- UDP-2-acetamido-3-amino-2,3-dideoxy-alpha-D-glucuronate => UDP-2,3-diacetamido-2,3-dideoxy-alpha-D-glucuronate. Acetyl-CoA + UDP-2-acetamido-3-amino-2,3-dideoxy-alpha-D-glucuronate <=> CoA + UDP-2,3-diacetamido-2,3-dideoxy-alpha-D-glucuronate (R10100, EC 2.3.1.201). Catalysed by UDP-2-acetamido-3-amino-2,3-dideoxy-glucuronate N-acetyltransferase: TERMP_01929.
- GDP-4-dehydro-6-deoxy-D-mannose => GDP-4-amino-4,6-dideoxy-alpha-D-mannose. GDP-4-amino-4,6-dideoxy-alpha-D-mannose + 2-Oxoglutarate <=> GDP-4-dehydro-6-deoxy-D-mannose + L-Glutamate (R10460, EC 2.6.1.102). Catalysed by perosamine synthetase: TERMP_01928.
- alpha-D-Glucose 6-phosphate => D-Glucose 1-phosphate. D-Glucose 1-phosphate <=> alpha-D-Glucose 6-phosphate (R00959, EC 5.4.2.2). Catalysed by phosphomannomutase / phosphoglucomutase: TERMP_00026.
- UDP-glucose <=> UDP-alpha-D-galactose (R00291, EC 5.1.3.2). Catalysed by UDP-glucose 4-epimerase: TERMP_01086, TERMP_01678.
- D-Fructose => D-Fructose 6-phosphate. ATP + D-Fructose <=> ADP + D-Fructose 6-phosphate (R00760, EC 2.7.1.4). Catalysed by fructokinase: TERMP_01966.

This pathway is Biosynthesis of nucleotide sugars - Thermococcus barophilus.
KEGG pathway tba01250
Class: Pathway map

## Modules complete in this genome
- UDP-Gal biosynthesis, Gal => UDP-Gal (M00554)
- dTDP-L-Rha biosynthesis, Glc-1P => dTDP-L-Rha (M00793)
- UDP-GlcNAc biosynthesis, prokaryotes, Fru-6P => UDP-GlcNAc (M00909)
- UDP-ManNAcA biosynthesis, UDP-GlcNAc => UDP-ManNAcA (M01014)
- GDP-Man biosynthesis, Fru-6P => GDP-Man (M01000)
